One subsystem of AGORA2 Campylobacter coli 86119, a genome-scale metabolic model of Campylobacter coli 86119, version 2.01: 7 reactions and 9 genes.

1. 2,2-iminodipropanoate:NAD+ oxidoreductase (L-alanine-forming)
   Alanopine + H2O + NAD+ ⇌ L-alanine + H+ + NADH + Pyruvate  (cytosol)
   Genes: WP_002777362.1

2. 2,3-diaminopropanoate ammonia-lyase
   2,3-diaminopropionate + H2O ⇌ 2 Ammonium + Pyruvate  (cytosol)
   Genes: WP_002780366.1

3. Aminobutyraldehyde Dehydrogenase, EC 1.2.1.-, 1.2.1.19, 1.2.1.3
   4-Aminobutanal + H2O + NAD+ → 4-Aminobutanoate + 2 H+ + NADH  (cytosol)
   Genes: aldA [WP_002779469.1] or (CCO16_RS06150 or WP_002797156.1) or CCO16_RS03565

4. 4-Aminobutyraldehyde:nad[c]+ oxidoreductase, EC 1.2.1.3
   4-Aminobutanal + H2O + NADP+ ⇌ 4-Aminobutanoate + 2 H+ + NADPH  (cytosol)
   Genes: aldA [WP_002779469.1]

5. Aspartate 1-Decarboxylase, EC 4.1.1.11, 4.1.1.15
   L-aspartate + H+ → beta-alanine + CO2  (cytosol)
   Genes: 887289.3.273.peg

6. beta-Alanyl-CoA cmmonia-lyase
   beta-Alanyl-CoA ⇌ H+ + Ammonium + acryloyl-CoA(4-)  (cytosol)
   Genes: CCO16_RS03835 or argH [WP_002779615.1]

7. Beta-Aminopropion Aldehyde:NAD+ Oxidoreductase
   beta-Aminopropion aldehyde + H2O + NAD+ → beta-alanine + 2 H+ + NADH  (cytosol)
   Genes: aldA [WP_002779469.1] or CCO16_RS03565

Genes: WP_002777362.1, WP_002780366.1, aldA, CCO16_RS06150, WP_002797156.1, CCO16_RS03565, 887289.3.273.peg, CCO16_RS03835, argH

Subsystem: Beta-alanine metabolism